Glutathione metabolism in Lactobacillus plantarum JDM1
Subsystem of AGORA 1.03 Lactobacillus plantarum JDM1, a genome-scale metabolic model of Lactobacillus plantarum JDM1. It holds 4 reactions and 5 genes.

reaction | equation | compartment | EC | gene rule | PMID
AMPTASECG: Alanyl Aminopeptidase (Cys-Gly) | L-cysteinylglycine + H2O -> L-cysteine + Glycine | cytosol | 3.4.11.1, 3.4.11.2, 3.4.11.23 | 644042.15.peg.1370 or 644042.15.peg.229 | -
GLUCYS: Gamma-Glutamylcysteine Synthetase | ATP + L-cysteine + L-glutamate(1-) -> ADP + gamma-L-Glutamyl-L-cysteine + H+ + phosphate | cytosol | 6.3.2.2 | 644042.15.peg.2007 or 644042.15.peg.1996 | -
GTHS: Glutathione Synthetase | ATP + gamma-L-Glutamyl-L-cysteine + Glycine -> ADP + Reduced glutathione + H+ + phosphate | cytosol | 6.3.2.3 | 644042.15.peg.2007 | -
GTHP: Glutathione Peroxidase | 2 Reduced glutathione + Hydrogen peroxide -> Oxidized glutathione + 2 H2O | cytosol | - | 644042.15.peg.204 | -

Genes: 644042.15.peg.1370, 644042.15.peg.229, 644042.15.peg.2007, 644042.15.peg.1996, 644042.15.peg.204